Achromobacter xylosoxidans GCA_014490035.1 (cristalzucsd/Achromobacter_xylosoxidans): Lipopolysaccharide Biosynthesis / Recycling
Organism: Achromobacter xylosoxidans
40 reactions and 31 genes.
The model file names no subsystems; reactions are grouped by the subsystem or pathway that their identifiers have in BiGG, VMH, KEGG or MetaCyc, so a group may be only a fragment of its pathway.

1. Glucosyltransferase I (LPS core synthesis) (GLCTR1)
   Inner core oligosaccharide lipid A (E coli) + UDPglucose → H+ + Glucosyl-inner core oligosaccharide lipid A + UDP  (cytoplasm)
   Genes: G_QNP84099__46__1

2. Glucosyltransferase III (LPS core synthesis) (GLCTR3)
   Glucosyl-galactosyl-glucosyl-inner core oligosaccharide lipid A + UDPglucose → H+ + Glucosyl-glucosyl-galactosyl-glucosyl-inner core oligosaccharide lipid A + UDP  (cytoplasm)
   Genes: G_QNP84097__46__1

3. Enterobacterial common antigen transferase (flippase, cytoplasm to periplasm) (ECAtpp)
   Undecaprenyl-diphospho N-acetylglucosamine-N-acetylmannosaminuronate-N-acetamido-4,6-dideoxy-D-galactose [cytoplasm] → Undecaprenyl-diphospho N-acetylglucosamine-N-acetylmannosaminuronate-N-acetamido-4,6-dideoxy-D-galactose [periplasm]
   Genes: G_QNP85704__46__1

4. Core oligosaccharide lipid A transport via ABC system (periplasm) (COLIPAabcpp)
   ATP [cytoplasm] + H2O [cytoplasm] + Core oligosaccharide lipid A [cytoplasm] → H+ [cytoplasm] + ADP [cytoplasm] + Phosphate [cytoplasm] + Core oligosaccharide lipid A [periplasm]
   Genes: G_QNP84090__46__1

5. Core oligosaccharide lipid A transport via ABC system (periplasm to extracellular) (COLIPAabctex)
   ATP [cytoplasm] + Core oligosaccharide lipid A [periplasm] + H2O [cytoplasm] → H+ [cytoplasm] + ADP [cytoplasm] + Phosphate [cytoplasm] + Core oligosaccharide lipid A [extracellular]
   Genes: (G_QNP87507__46__1 or G_QNP87507__46__1) and G_QNP85622__46__1 and G_QNP85621__46__1 and G_QNP84514__46__1 and G_QNP86458__46__1 and G_QNP85620__46__1 and G_QNP85094__46__1

6. Core oligosaccharide lipid A:hexadecanoate transferase (n-C16:0) (extracellular membrane) (LIPAHT2ex)
   H+ + Core oligosaccharide lipid A + Hexadecanoate (n-C16:0) → Hepta-acylated core oligosaccharide lipid A (E. coli) + H2O  (extracellular)
   Genes: G_QNP85161__46__1

7. KDO(2)-lipid IV A transport via ABC system (periplasm to extracellular) (K2L4Aabctex)
   ATP [cytoplasm] + KDO(2)-lipid IV(A) [periplasm] + H2O [cytoplasm] → H+ [cytoplasm] + ADP [cytoplasm] + Phosphate [cytoplasm] + KDO(2)-lipid IV(A) [extracellular]
   Genes: G_QNP85622__46__1

8. Arabinose modified core oligosaccharide lipid A transport via ABC system (periplasm to extracellular) (ACOLIPAabctex)
   ATP [cytoplasm] + 4-Amino-4-deoxy-L-arabinose modified core oligosaccharide lipid A [periplasm] + H2O [cytoplasm] → H+ [cytoplasm] + ADP [cytoplasm] + Phosphate [cytoplasm] + 4-Amino-4-deoxy-L-arabinose modified core oligosaccharide lipid A [extracellular]
   Genes: G_QNP85622__46__1

9. Enterobacterial common antigen (x4) core oligosaccharide lipid A transport via ABC system (periplasm to extracellular) (ECA4COLIPAabctex)
   ATP [cytoplasm] + (enterobacterial common antigen)x4 core oligosaccharide lipid A [periplasm] + H2O [cytoplasm] → H+ [cytoplasm] + ADP [cytoplasm] + Phosphate [cytoplasm] + (enterobacterial common antigen)x4 core oligosaccharide lipid A [extracellular]
   Genes: G_QNP84271__46__1

10. Core oligosaccharide lipid A diphosphate transport via ABC system (periplasm to extracellular) (COLIPAPabctex)
   Core oligosaccharide lipid A diphosphate [periplasm] + ATP [cytoplasm] + H2O [cytoplasm] → H+ [cytoplasm] + ADP [cytoplasm] + Phosphate [cytoplasm] + Core oligosaccharide lipid A diphosphate [extracellular]
   Genes: G_QNP85622__46__1

11. Sedoheptulose 7-phosphate isomerase (S7PI), EC 5.3.1.28
   Sedoheptulose 7-phosphate → D-Glycero-D-manno-heptose 7-phosphate  (cytoplasm)
   Genes: G_QNP85633__46__1

12. D-glycero-D-manno-heptose 7-phosphate kinase (GMHEPK)
   ATP + D-Glycero-D-manno-heptose 7-phosphate → H+ + ADP + D-Glycero-D-manno-heptose 1,7-bisphosphate  (cytoplasm)
   Genes: G_QNP84365__46__1

13. D-glycero-D-manno-heptose 1,7-bisphosphate phosphatase (GMHEPPA)
   H2O + D-Glycero-D-manno-heptose 1,7-bisphosphate → Phosphate + D-Glycero-D-manno-heptose 1-phosphate  (cytoplasm)
   Genes: G_QNP85082__46__1

14. D-glycero-D-manno-hepose 1-phosphate adenyltransferase (GMHEPAT), EC 2.7.7.70
   H+ + ATP + D-Glycero-D-manno-heptose 1-phosphate → Diphosphate + ADP-D-glycero-D-manno-heptose  (cytoplasm)
   Genes: G_QNP86403__46__1 or G_QNP84365__46__1

15. ADP-D-glycero-D-manno-heptose epimerase (AGMHE), EC 5.1.3.20
   ADP-D-glycero-D-manno-heptose → ADP-L-glycero-D-manno-heptose  (cytoplasm)
   Genes: G_QNP84364__46__1

16. Heptosyltransferase I (LPS core synthesis) (HEPT1), EC 2.4
   ADP-L-glycero-D-manno-heptose + KDO(2)-lipid (A) → H+ + Heptosyl-kdo2-lipidA + ADP  (cytoplasm)
   Genes: G_QNP85749__46__1

17. Heptosyltransferase III (LPS core synthesis) (HEPT3)
   ADP-L-glycero-D-manno-heptose + Phospho-heptosyl-heptosyl-kdo2-lipidA → Heptosyl-phospho-heptosyl-heptosyl-kdo2-lipidA + H+ + ADP  (cytoplasm)
   Genes: G_QNP85749__46__1

18. Undecaprenyl phosphate-L-Ara4FN transferase (UPLA4FNT)
   Uridine 5''-diphospho-{beta}-4-deoxy-4-formamido-L-arabinose + Undecaprenyl phosphate → Undecaprenyl phosphate-4-amino-4-formyl-L-arabinose + UDP  (cytoplasm)
   Genes: G_QNP85242__46__1

19. Phosphoethanolamine lipid A transport via ABC system (periplasm to extracellular) (ENLIPAabctex)
   ATP [cytoplasm] + Phosphoethanolamine KDO(2)-lipid (A) [periplasm] + H2O [cytoplasm] → H+ [cytoplasm] + ADP [cytoplasm] + Phosphate [cytoplasm] + Phosphoethanolamine KDO(2)-lipid (A) [extracellular]
   Genes: G_QNP85952__46__1

20. O16 antigen (x4) core oligosaccharide lipid A transport via ABC system (periplasm to extracellular) (O16A4COLIPAabctex)
   ATP [cytoplasm] + H2O [cytoplasm] + (O16 antigen)x4 core oligosaccharide lipid A [periplasm] → H+ [cytoplasm] + (O16 antigen)x4 core oligosaccharide lipid A [extracellular] + ADP [cytoplasm] + Phosphate [cytoplasm]
   Genes: (G_QNP87507__46__1 or G_QNP87507__46__1) and G_QNP85622__46__1 and G_QNP85621__46__1 and G_QNP84514__46__1 and G_QNP86458__46__1 and G_QNP85620__46__1 and G_QNP85094__46__1

21. 3-deoxy -D-manno-octulosonic -acid 8-phosphate synthase (KDOPS), EC 2.5.1.55
   Phosphoenolpyruvate + H2O + D-Arabinose 5-phosphate → Phosphate + 3-Deoxy-D-manno-octulosonate 8-phosphate  (cytoplasm)
   Genes: G_QNP88321__46__1

22. 3-deoxy-manno-octulosonate-8-phosphatase (KDOPP), EC 3.1.3.45
   H2O + 3-Deoxy-D-manno-octulosonate 8-phosphate → Phosphate + 3-Deoxy-D-manno-2-octulosonate  (cytoplasm)
   Genes: G_QNP85619__46__1

23. 3-deoxy-manno-octulosonate cytidylyltransferase (KDOCT2), EC 2.7.7.38
   CTP + 3-Deoxy-D-manno-2-octulosonate → Diphosphate + CMP-3-deoxy-D-manno-octulosonate  (cytoplasm)
   Genes: G_QNP88242__46__1

24. 3-deoxy-D-manno-octulosonic acid transferase (MOAT), EC 2.4.99.12
   CMP-3-deoxy-D-manno-octulosonate + 2,3,2'3'-Tetrakis(beta-hydroxymyristoyl)-D-glucosaminyl-1,6-beta-D-glucosamine 1,4'-bisphosphate → H+ + CMP + KDO-lipid IV(A)  (cytoplasm)

25. 3-deoxy-D-manno-octulosonic acid transferase (MOAT2), EC 2.4.99.13
   CMP-3-deoxy-D-manno-octulosonate + KDO-lipid IV(A) → H+ + CMP + KDO(2)-lipid IV(A)  (cytoplasm)

26. Endotoxin Synthesis (lauroyl transferase) (EDTXS1), EC 2.3.1.241
   Dodecanoyl-ACP (n-C12:0ACP) + KDO(2)-lipid IV(A) → KDO(2)-lipid IV(A) with laurate + Acyl carrier protein  (cytoplasm)
   Genes: G_QNP89223__46__1 or G_QNP89223__46__1

27. UDP-N-acetylglucosamine acyltransferase (UAGAAT), EC 2.3.1.129
   UDP-N-acetyl-D-glucosamine + (R)-3-Hydroxytetradecanoyl-[acyl-carrier protein] ⇌ UDP-3-O-(3-hydroxytetradecanoyl)-N-acetylglucosamine + Acyl carrier protein  (cytoplasm)

28. UDP-3-O-acetylglucosamine deacetylase (UHGADA), EC 3.5.1.108
   UDP-3-O-(3-hydroxytetradecanoyl)-N-acetylglucosamine + H2O → Acetate + UDP-3-O-(3-hydroxytetradecanoyl)-D-glucosamine  (cytoplasm)
   Genes: G_QNP85171__46__1

29. UDP-3-O-(3-hydroxymyristoyl)glucosamine acyltransferase (U23GAAT), EC 2.3.1.191
   UDP-3-O-(3-hydroxytetradecanoyl)-D-glucosamine + (R)-3-Hydroxytetradecanoyl-[acyl-carrier protein] → H+ + UDP-2,3-bis(3-hydroxytetradecanoyl)glucosamine + Acyl carrier protein  (cytoplasm)
   Genes: G_QNP83453__46__1

30. UDP-sugar hydrolase (USHD), EC 3.6.1.54
   UDP-2,3-bis(3-hydroxytetradecanoyl)glucosamine + H2O → 2 H+ + UMP + 2,3-Bis(3-hydroxytetradecanoyl)-beta-D-glucosaminyl 1-phosphate  (cytoplasm)
   Genes: G_QNP87871__46__1

31. Lipid A disaccaride synthase (LPADSS), EC 2.4.1.182
   2,3-Bis(3-hydroxytetradecanoyl)-beta-D-glucosaminyl 1-phosphate + UDP-2,3-bis(3-hydroxytetradecanoyl)glucosamine → H+ + Lipid A Disaccharide + UDP  (cytoplasm)
   Genes: G_QNP83450__46__1

32. Tetraacyldisaccharide 4'kinase (TDSK), EC 2.7.1.130
   ATP + Lipid A Disaccharide → H+ + ADP + 2,3,2'3'-Tetrakis(beta-hydroxymyristoyl)-D-glucosaminyl-1,6-beta-D-glucosamine 1,4'-bisphosphate  (cytoplasm)
   Genes: G_QNP88244__46__1

33. Endotoxin Synthesis (myristoyl transferase) (EDTXS2), EC 2.3.1.243
   KDO(2)-lipid IV(A) with laurate + Myristoyl-ACP (n-C14:0ACP) → KDO(2)-lipid (A) + Acyl carrier protein  (cytoplasm)
   Genes: G_QNP85714__46__1

34. Lipid A transport via ABC system (periplasm) (LIPAabcpp)
   KDO(2)-lipid (A) [cytoplasm] + ATP [cytoplasm] + H2O [cytoplasm] → H+ [cytoplasm] + ADP [cytoplasm] + Phosphate [cytoplasm] + KDO(2)-lipid (A) [periplasm]
   Genes: G_QNP84090__46__1

35. Lipid A transport via ABC system (periplasm to extracellular) (LIPAabctex)
   KDO(2)-lipid (A) [periplasm] + ATP [cytoplasm] + H2O [cytoplasm] → H+ [cytoplasm] + ADP [cytoplasm] + Phosphate [cytoplasm] + KDO(2)-lipid (A) [extracellular]
   Genes: (G_QNP87507__46__1 or G_QNP87507__46__1) and G_QNP85622__46__1 and G_QNP85621__46__1 and G_QNP84514__46__1 and G_QNP86458__46__1 and G_QNP85620__46__1 and G_QNP85094__46__1

36. Lipid A:hexadecanoate transferase (n-C16:0) (extracellular membrane) (LIPAHTex)
   H+ + KDO(2)-lipid (A) + Hexadecanoate (n-C16:0) → Hepta-acylated KDO(2)-lipid (A) + H2O  (extracellular)
   Genes: G_QNP85161__46__1

37. Endotoxin Synthesis (palmitoleoyl ACP) (EDTXS3)
   Cis-hexadec-9-enoyl-[acyl-carrier protein] (n-C16:1) + KDO(2)-lipid IV(A) → KDO(2)-lipid IV(A) with palmitoleoyl + Acyl carrier protein  (cytoplasm)
   Genes: G_QNP85714__46__1

38. Endotoxin Synthesis (myristoyl transferase) (EDTXS4)
   KDO(2)-lipid IV(A) with palmitoleoyl + Myristoyl-ACP (n-C14:0ACP) → Cold adapted KDO(2)-lipid (A) + Acyl carrier protein  (cytoplasm)
   Genes: G_QNP85714__46__1

39. Lipid (cold) A transport via ABC system (periplasm) (LIPACabcpp)
   ATP [cytoplasm] + H2O [cytoplasm] + Cold adapted KDO(2)-lipid (A) [cytoplasm] → H+ [cytoplasm] + Cold adapted KDO(2)-lipid (A) [periplasm] + ADP [cytoplasm] + Phosphate [cytoplasm]
   Genes: G_QNP84090__46__1

40. Cold lipid A transport via ABC system (periplasm to extracellular) (CLIPAabctex)
   Cold adapted KDO(2)-lipid (A) [periplasm] + ATP [cytoplasm] + H2O [cytoplasm] → H+ [cytoplasm] + ADP [cytoplasm] + Cold adapted KDO(2)-lipid (A) [extracellular] + Phosphate [cytoplasm]
   Genes: G_QNP85622__46__1

Genes: G_QNP87871__46__1, G_QNP83450__46__1, G_QNP88242__46__1, G_QNP89223__46__1, G_QNP85714__46__1, G_QNP85082__46__1, G_QNP84364__46__1, G_QNP86403__46__1, G_QNP84365__46__1, G_QNP85619__46__1, G_QNP85171__46__1, G_QNP85161__46__1, G_QNP84099__46__1, G_QNP84090__46__1, G_QNP84097__46__1, G_QNP85704__46__1, G_QNP85622__46__1, G_QNP84271__46__1, G_QNP85633__46__1, G_QNP83453__46__1, G_QNP85242__46__1, G_QNP85952__46__1, G_QNP87507__46__1, G_QNP85621__46__1, G_QNP84514__46__1, G_QNP86458__46__1, G_QNP85620__46__1, G_QNP85094__46__1, G_QNP88321__46__1, G_QNP88244__46__1, G_QNP85749__46__1